Pathway: Glycerolipid metabolism - Staphylococcus pseudintermedius ED99
KEGG pathway sdt00561
Organism: Staphylococcus pseudintermedius ED99 (Prokaryotes > Bacteria > Bacilli > Staphylococcus)
The steps and any description are KEGG's general ones. This genome's genes are matched to them by orthology.
Class: Metabolism > Lipid metabolism

Acylglycerol degradation (module M00098, partly present):
1. Triacylglycerol => 1,2-Diacyl-sn-glycerol. Triacylglycerol + H2O <=> 1,2-Diacyl-sn-glycerol + Fatty acid (R02250, EC 3.1.1.3). Catalysed by triacylglycerol lipase: SPSE_0296, SPSE_2405, SPSE_0298, lip (SPSE_0159).
2. 1,2-Diacyl-sn-glycerol => 1-Acylglycerol. 1,2-Diacyl-sn-glycerol + H2O <=> 1-Acylglycerol + Fatty acid (R02687, EC 3.1.1.3). Catalysed by triacylglycerol lipase: SPSE_0296, SPSE_2405, SPSE_0298, lip.
3. 1-Acylglycerol => Glycerol. Reaction R01351. No gene is listed for this step.

Further reactions:
- 1-Acyl-sn-glycerol 3-phosphate => Phosphatidate. Phosphatidate + CoA <=> 1-Acyl-sn-glycerol 3-phosphate + Acyl-CoA (R02241, EC 2.3.1.51). Catalysed by 1-acyl-sn-glycerol-3-phosphate acyltransferase: SPSE_1065.
- Glycerol => sn-Glycerol 3-phosphate. ATP + Glycerol <=> ADP + sn-Glycerol 3-phosphate (R00847, EC 2.7.1.30). Catalysed by glycerol kinase: glpK (SPSE_1474).
- Acyl phosphate + sn-Glycerol 3-phosphate => 1-Acyl-sn-glycerol 3-phosphate. Acyl phosphate + sn-Glycerol 3-phosphate <=> 1-Acyl-sn-glycerol 3-phosphate + Orthophosphate (R12241, EC 2.3.1.275). Catalysed by acyl phosphate:glycerol-3-phosphate acyltransferase: SPSE_1419.
- 1,2-Diacyl-sn-glycerol => Phosphatidate. ATP + 1,2-Diacyl-sn-glycerol <=> ADP + Phosphatidate (R02240, EC 2.7.1.107). Catalysed by diacylglycerol kinase (ATP): SPSE_0844.
- 1,2-Diacyl-sn-glycerol => 3-D-Glucosyl-1,2-diacylglycerol. UDP-glucose + 1,2-Diacyl-sn-glycerol <=> UDP + 3-D-Glucosyl-1,2-diacylglycerol (R02689, EC 2.4.1.315). Catalysed by processive 1,2-diacylglycerol beta-glucosyltransferase: SPSE_1820.
- 3-D-Glucosyl-1,2-diacylglycerol => Diglucosyldiacylglycerol. 3-D-Glucosyl-1,2-diacylglycerol + UDP-glucose <=> Diglucosyldiacylglycerol + UDP (R04377, EC 2.4.1.315). Catalysed by processive 1,2-diacylglycerol beta-glucosyltransferase: SPSE_1820.
- Diglucosyldiacylglycerol => Glycerophosphoglycoglycerolipid. Phosphatidylglycerol + Diglucosyldiacylglycerol <=> 1,2-Diacyl-sn-glycerol + Glycerophosphoglycoglycerolipid (R05081, EC 2.7.8.20). Catalysed by lipoteichoic acid synthase: ltaS (SPSE_2025).
- alpha-Kojibiosyldiacylglycerol => Glycerophosphoglycoglycerolipid. Phosphatidylglycerol + alpha-Kojibiosyldiacylglycerol <=> 1,2-Diacyl-sn-glycerol + Glycerophosphoglycoglycerolipid (R10849, EC 2.7.8.20). Catalysed by lipoteichoic acid synthase: ltaS.
- Glycerone => Glycerone phosphate. Phosphoenolpyruvate + Glycerone <=> Pyruvate + Glycerone phosphate (R01012, EC 2.7.1.121). Catalysed by phosphoenolpyruvate---glycerone phosphotransferase subunit DhaK: dhaK (SPSE_0259); phosphoenolpyruvate---glycerone phosphotransferase subunit DhaL: dhaL (SPSE_0260); phosphoenolpyruvate---glycerone phosphotransferase subunit DhaM: dhaM (SPSE_0261).
- D-Glyceraldehyde <=> D-Glycerate. D-Glyceraldehyde + NAD+ + H2O <=> D-Glycerate + NADH + H+ (R01752, EC 1.2.1.3). Catalysed by aldehyde dehydrogenase (NAD+): aldA1 (SPSE_0383), SPSE_0703.
- D-Glycerate => 2-Phospho-D-glycerate. D-Glycerate + ATP <=> 2-Phospho-D-glycerate + ADP (R08572, EC 2.7.1.165). Catalysed by glycerate 2-kinase: SPSE_0357, SPSE_1995.
- Acyl-[acyl-carrier protein] => Acyl phosphate. Acyl-[acyl-carrier protein] + Orthophosphate <=> Acyl phosphate + Acyl-carrier protein (R12240, EC 2.3.1.274). Catalysed by phosphate acyltransferase: plsX (SPSE_1571).

Compounds on the reference map, across all species:
UDP-glucose; Acyl-CoA; sn-Glycerol 3-phosphate; D-Glucose 1-phosphate; Glycerone phosphate; Glycerol; Fatty acid; Acyl-[acyl-carrier protein]; Glycerone; 3-Phospho-D-glycerate; D-Glycerate; Phosphatidate; Triacylglycerol; D-Glyceraldehyde; 2-Phospho-D-glycerate; 1,2-Diacyl-sn-glycerol; 1-Acyl-sn-glycerol 3-phosphate; 3-Hydroxypropanal; 1-Acylglycerol; Acyl phosphate; Propane-1,3-diol; 1,2-Diacyl-3-beta-D-galactosyl-sn-glycerol; 3-D-Glucosyl-1,2-diacylglycerol; 2-Acyl-3-O-(beta-D-galactosyl)-sn-glycerol; 1,2-Diacyl-3-[3-(alpha-D-N-acetylneuraminyl)-beta-D-galactosyl]-sn-glycerol; 3-beta-D-Galactosyl-sn-glycerol; Digalactosyl-diacylglycerol; Acyl1-monogalactosyl-diacylglycerol; Diglucosyldiacylglycerol; Glycerophosphoglycoglycerolipid; Lipoteichoic acid; 1,2-Diacyl-3-alpha-D-glucosyl-sn-glycerol; alpha-Kojibiosyldiacylglycerol; UDP-6-sulfoquinovose; Sulfoquinovosyldiacylglycerol; Glycerophosphoglycoglycerolipid; Lipoteichoic acid; 1,2-Diacyl-3-O-[beta-D-galactosyl-(1->6)-beta-D-galactosyl]-sn-glycerol

Related pathways:
- Glycolysis / Gluconeogenesis; Fatty acid degradation; Glycerophospholipid metabolism
